One subsystem of filtered-Reactions.tbl (DriesClose/Validation-PaRMMoSaHN), a genome-scale metabolic model of an organism or community that the file does not name: 3 reactions and 1 gene.

- NH3 + ATP + L-Glutamate => H+ + ADP + Phosphate + L-Glutamine in the cytosol. L-Glutamate:ammonia ligase (ADP-forming) (EC 6.3.1.2), encoded by KMAKEL_01125.
- NH3 + ATP + Undecaprenyl-diphospho-N-acetylmuramoyl-(N-acetylglucosamine)-L-alanyl-D-glutamyl-L-lysyl-D-alanyl-D-alanine => H+ + ADP + Phosphate + Undecaprenyl-diphospho-N-acetylmuramoyl-(N-acetylglucosamine)-L-alanyl-D-glutaminyl-L-lysyl-D-alanyl-D-alanine in the cytosol. glutamine synthetase, putative (EC 6.3.1.2), encoded by KMAKEL_01125.
- NH3 + ATP + Undecaprenyl-diphospho-N-acetylmuramoyl--N-acetylglucosamine-L-ala-D-glu-meso-2-6-diaminopimeloyl-D-ala-D-ala => H+ + ADP + Phosphate + Undecaprenyl-diphospho-N-acetylmuramoyl-(N-acetylglucosamine)-L-alanyl-D-glutaminyl-meso-2,6-diaminopimeloyl-D-alanyl-D-alanine in the cytosol. glutamine synthetase, putative (EC 6.3.1.2), encoded by KMAKEL_01125.

Subsystem: L-glutamine biosynthesis I